One subsystem of SRR9219915.asm1 (Gibbons-Lab/2021_microbiome_course_data), a genome-scale metabolic model of an organism or community that the file does not name: 34 reactions and 5 genes.
The model file names no subsystems; reactions are grouped by the subsystem or pathway that their identifiers have in BiGG, VMH, KEGG or MetaCyc, so a group may be only a fragment of its pathway.

- Acetyl-CoA + Hexanoyl-CoA (n-C6:0CoA) <-> 3-Oxooctanoyl-CoA + CoA in the cytosol. Acetyl-CoA C-acyltransferase (hexanoyl-CoA) (r) (EC 2.3.1.9), no gene assigned. MetaNetX MNXR95197.
- 3-Oxooctanoyl-CoA + H+ + NADH <-> (S)-3-Hydroxyoctanoyl-CoA + NAD+ in the cytosol. 3-hydroxyacyl-CoA dehydrogenase (3-oxooctanoyl-CoA) (EC 1.1.1.211, 1.1.1.35), encoded by k141_27_329. Rhea 31195, 31196; KEGG R04745; MetaNetX MNXR100544.
- (S)-3-Hydroxyoctanoyl-CoA <-> H2O + Trans-Oct-2-enoyl-CoA in the cytosol. 3-hydroxyacyl-CoA dehydratase (3-hydroxyoctanoyl-CoA) (EC 4.2.1.17, 4.2.1.74), encoded by k141_27_329. Rhea 31199, 31200; KEGG R04746; MetaNetX MNXR97888.
- (S)-3-Hydroxyoctanoyl-CoA + NAD+ -> 3-Oxooctanoyl-CoA + H+ + NADH in the cytosol. 3-hydroxyacyl-CoA dehydrogenase (3-oxooctanoyl-CoA) (EC 1.1.1.211, 1.1.1.35), encoded by k141_27_329. Rhea 31195, 31196; KEGG R04745; MetaNetX MNXR100544.
- Acetyl-CoA + ATP + Bicarbonate -> ADP + H+ + Malonyl CoA + Phosphate in the cytosol. Acetyl-CoA carboxylase (EC 6.4.1.2), encoded by k141_17_273 or k141_17_274 or (k141_17_273 and k141_17_274). Rhea 11308, 11309; KEGG R00742; MetaNetX MNXR95219.
- Acyl carrier protein + Malonyl CoA <-> CoA + Malonyl-[acyl-carrier protein] in the cytosol. Malonyl-CoA-ACP transacylase (EC 2.3.1.-, 2.3.1.0, 2.3.1.39, 2.3.1.85, 2.3.1.86), encoded by k141_17_275. KEGG R01626; MetaNetX MNXR101421.
- FAD + Palmitoyl-CoA (n-C16:0CoA) <-> FADH2 + Trans-Hexadec-2-enoyl-CoA in the cytosol. Acyl-CoA dehydrogenase (hexadecanoyl-CoA) (EC 1.3.3.6, 1.3.8.7, 1.3.8.8, 1.3.8.9, 1.3.99.-, 1.3.99.3), no gene assigned. Rhea 30747, 30748; KEGG R01279; MetaNetX MNXR95301.
- Hexadecenoyl-CoA (n-C16:1CoA) <-> Trans-Hexadec-2-enoyl-CoA in the cytosol. 3-cis-2-trans-enoyl-CoA isomerase (EC 5.3.3.8), encoded by k141_27_329. MetaNetX MNXR96941.
- (S)-3-Hydroxyhexadecanoyl-CoA <-> H2O + Trans-Hexadec-2-enoyl-CoA in the cytosol. 3-hydroxyacyl-CoA dehydratase (3-hydroxyhexadecanoyl-CoA) (EC 4.2.1.17, 4.2.1.74), encoded by k141_27_329. Rhea 31163, 31164; KEGG R04738; MetaNetX MNXR97892.
- Acetyl-CoA + Oxalate <-> Acetate + Oxalyl-CoA in the cytosol. Acetyl-CoA:oxalate CoA-transferase, encoded by k141_14_72.
- Tetradecenoyl-CoA (n-C14:1CoA) <-> Trans-Tetradec-2-enoyl-CoA in the cytosol. 3-cis-2-trans-enoyl-CoA isomerase (EC 5.3.3.8), encoded by k141_27_329. MetaNetX MNXR96940.
- (S)-3-Hydroxytetradecanoyl-CoA <-> H2O + Trans-Tetradec-2-enoyl-CoA in the cytosol. 3-hydroxyacyl-CoA dehydratase (3-hydroxytetradecanoyl-CoA) (EC 4.2.1.17, 4.2.1.74), encoded by k141_27_329. Rhea 31171, 31172; KEGG R04740; MetaNetX MNXR97891.
- Octadecenoyl-CoA (n-C18:1CoA) <-> Trans-Octadec-2-enoyl-CoA in the cytosol. 3-cis-2-trans-enoyl-CoA isomerase (EC 5.3.3.8), encoded by k141_27_329. MetaNetX MNXR96942.
- (S)-3-Hydroxyoctadecanoyl-CoA <-> H2O + Trans-Octadec-2-enoyl-CoA in the cytosol. 3-hydroxyacyl-CoA dehydratase (3-hydroxyoctadecanoyl-CoA) (EC 4.2.1.134, 4.2.1.17), encoded by k141_27_329. MetaNetX MNXR97893.
- 3-Ocopentanoyl-CoA + H+ + NADH <-> 3-Hydroxypentoyl-CoA + NAD+ in the cytosol. 3-hydroxyacyl-CoA dehydrogenase (3-hydroxyacyl-CoA dehydrogenase (3-oxovaleryl-CoA)), encoded by k141_27_329. MetaNetX MNXR100745.
- 3-Hydroxypentoyl-CoA <-> H2O + Pent-2-enoyl-CoA in the cytosol. 3-hydroxyacyl-CoA dehydratase (3-hydroxypentanoyl-CoA), encoded by k141_27_329. MetaNetX MNXR105198.
- (S)-3-Hydroxybutanoyl-CoA <-> Crotonoyl-CoA + H2O in the cytosol. 3-hydroxyacyl-CoA dehydratase (3-hydroxybutanoyl-CoA) (EC 4.2.1.150, 4.2.1.17, 4.2.1.55), encoded by k141_27_329. Rhea 26558, 26559; KEGG R03026; MetaNetX MNXR97883.
- (S)-3-Hydroxyhexanoyl-CoA <-> H2O + Trans-Hex-2-enoyl-CoA in the cytosol. 3-hydroxyacyl-CoA dehydratase (3-hydroxyhexanoyl-CoA) (EC 4.2.1.17, 4.2.1.74), encoded by k141_27_329. Rhea 30547, 30548; KEGG R04749; MetaNetX MNXR97886.
- (S)-3-Hydroxydecanoyl-CoA <-> Trans-Dec-2-enoyl-CoA + H2O in the cytosol. 3-hydroxyacyl-CoA dehydratase (3-hydroxydecanoyl-CoA) (EC 4.2.1.17, 4.2.1.74), encoded by k141_27_329. Rhea 31191, 31192; KEGG R04744; MetaNetX MNXR97889.
- (S)-3-Hydroxydodecanoyl-CoA <-> Trans-Dodec-2-enoyl-CoA + H2O in the cytosol. 3-hydroxyacyl-CoA dehydratase (3-hydroxydodecanoyl-CoA) (EC 4.2.1.17, 4.2.1.74), encoded by k141_27_329. Rhea 31075, 31076; KEGG R04170; MetaNetX MNXR97890.
- Acetoacetyl-CoA + H+ + NADH <-> (S)-3-Hydroxybutanoyl-CoA + NAD+ in the cytosol. 3-hydroxyacyl-CoA dehydrogenase (acetoacetyl-CoA) (EC 1.1.1.35), encoded by k141_27_329. Rhea 30799, 30800; KEGG R01975; MetaNetX MNXR100541.
- (S)-3-Hydroxybutanoyl-CoA + NAD+ -> Acetoacetyl-CoA + H+ + NADH in the cytosol. 3-hydroxyacyl-CoA dehydrogenase (acetoacetyl-CoA) (EC 1.1.1.35), encoded by k141_27_329. Rhea 30799, 30800; KEGG R01975; MetaNetX MNXR100541.
- 3-Oxohexanoyl-CoA + H+ + NADH <-> (S)-3-Hydroxyhexanoyl-CoA + NAD+ in the cytosol. 3-hydroxyacyl-CoA dehydrogenase (3-oxohexanoyl-CoA) (EC 1.1.1.211, 1.1.1.35), encoded by k141_27_329. Rhea 31143, 31144; KEGG R04748; MetaNetX MNXR100543.
- (S)-3-Hydroxyhexanoyl-CoA + NAD+ -> 3-Oxohexanoyl-CoA + H+ + NADH in the cytosol. 3-hydroxyacyl-CoA dehydrogenase (3-oxohexanoyl-CoA) (EC 1.1.1.211, 1.1.1.35), encoded by k141_27_329. Rhea 31143, 31144; KEGG R04748; MetaNetX MNXR100543.
- 3-Oxodecanoyl-CoA + H+ + NADH <-> (S)-3-Hydroxydecanoyl-CoA + NAD+ in the cytosol. 3-hydroxyacyl-CoA dehydrogenase (3-oxodecanoyl-CoA) (EC 1.1.1.211, 1.1.1.35), encoded by k141_27_329. Rhea 31187, 31188; KEGG R04743; MetaNetX MNXR100545.
- (S)-3-Hydroxydecanoyl-CoA + NAD+ -> 3-Oxodecanoyl-CoA + H+ + NADH in the cytosol. 3-hydroxyacyl-CoA dehydrogenase (3-oxodecanoyl-CoA) (EC 1.1.1.211, 1.1.1.35), encoded by k141_27_329. Rhea 31187, 31188; KEGG R04743; MetaNetX MNXR100545.
- 3-Oxododecanoyl-CoA + H+ + NADH <-> (S)-3-Hydroxydodecanoyl-CoA + NAD+ in the cytosol. 3-hydroxyacyl-CoA dehydrogenase (3-oxododecanoyl-CoA) (EC 1.1.1.211, 1.1.1.35), encoded by k141_27_329. Rhea 31179, 31180; KEGG R04741; MetaNetX MNXR100546.
- (S)-3-Hydroxydodecanoyl-CoA + NAD+ -> 3-Oxododecanoyl-CoA + H+ + NADH in the cytosol. 3-hydroxyacyl-CoA dehydrogenase (3-oxododecanoyl-CoA) (EC 1.1.1.211, 1.1.1.35), encoded by k141_27_329. Rhea 31179, 31180; KEGG R04741; MetaNetX MNXR100546.
- 3-Oxotetradecanoyl-CoA + H+ + NADH <-> (S)-3-Hydroxytetradecanoyl-CoA + NAD+ in the cytosol. 3-hydroxyacyl-CoA dehydrogenase (3-oxotetradecanoyl-CoA) (EC 1.1.1.211, 1.1.1.35), encoded by k141_27_329. Rhea 31167, 31168; KEGG R04739; MetaNetX MNXR100547.
- (S)-3-Hydroxytetradecanoyl-CoA + NAD+ -> 3-Oxotetradecanoyl-CoA + H+ + NADH in the cytosol. 3-hydroxyacyl-CoA dehydrogenase (3-oxotetradecanoyl-CoA) (EC 1.1.1.211, 1.1.1.35), encoded by k141_27_329. Rhea 31167, 31168; KEGG R04739; MetaNetX MNXR100547.
- 3-Oxohexadecanoyl-CoA + H+ + NADH <-> (S)-3-Hydroxyhexadecanoyl-CoA + NAD+ in the cytosol. 3-hydroxyacyl-CoA dehydrogenase (3-oxohexadecanoyl-CoA) (EC 1.1.1.211, 1.1.1.35), encoded by k141_27_329. Rhea 31159, 31160; KEGG R04737; MetaNetX MNXR100548.
- (S)-3-Hydroxyhexadecanoyl-CoA + NAD+ -> 3-Oxohexadecanoyl-CoA + H+ + NADH in the cytosol. 3-hydroxyacyl-CoA dehydrogenase (3-oxohexadecanoyl-CoA) (EC 1.1.1.211, 1.1.1.35), encoded by k141_27_329. Rhea 31159, 31160; KEGG R04737; MetaNetX MNXR100548.
- 3-Oxooctadecanoyl-CoA + H+ + NADH <-> (S)-3-Hydroxyoctadecanoyl-CoA + NAD+ in the cytosol. 3-hydroxyacyl-CoA dehydrogenase (3-oxooctadecanoyl-CoA), peroxisomal (EC 1.1.1.35), encoded by k141_27_329. MetaNetX MNXR100549.
- (S)-3-Hydroxyoctadecanoyl-CoA + NAD+ -> 3-Oxooctadecanoyl-CoA + H+ + NADH in the cytosol. 3-hydroxyacyl-CoA dehydrogenase (3-oxooctadecanoyl-CoA) (EC 1.1.1.35), encoded by k141_27_329. MetaNetX MNXR100549.

Subsystem: Membrane Lipid Metabolism